# Terpenoid backbone biosynthesis - Streptomyces sp. 4F
KEGG pathway strf00900
Organism: Streptomyces sp. 4F (Prokaryotes > Bacteria > Actinomycetota > Streptomyces)
Derived from the reference map by orthology, which does not show that the pathway is active here.
Class: Metabolism > Metabolism of terpenoids and polyketides

[C5 isoprenoid biosynthesis, non-mevalonate pathway (module M00096, complete in this genome)]
1. D-Glyceraldehyde 3-phosphate + Pyruvate <=> 1-Deoxy-D-xylulose 5-phosphate. Pyruvate + D-Glyceraldehyde 3-phosphate <=> 1-Deoxy-D-xylulose 5-phosphate + CO2 (R05636, EC 2.2.1.7). Catalysed by 1-deoxy-D-xylulose-5-phosphate synthase: ASR50_27325, ASR50_30495.
2. 1-Deoxy-D-xylulose 5-phosphate => 2-C-Methyl-D-erythritol 4-phosphate. 2-C-Methyl-D-erythritol 4-phosphate + NADP+ <=> 1-Deoxy-D-xylulose 5-phosphate + NADPH + H+ (R05688, EC 1.1.1.267). Catalysed by 1-deoxy-D-xylulose-5-phosphate reductoisomerase: ASR50_25715.
3. 2-C-Methyl-D-erythritol 4-phosphate => 4-(Cytidine 5'-diphospho)-2-C-methyl-D-erythritol. 2-C-Methyl-D-erythritol 4-phosphate + CTP <=> 4-(Cytidine 5'-diphospho)-2-C-methyl-D-erythritol + Diphosphate (R05633, EC 2.7.7.60). Catalysed by 2-C-methyl-D-erythritol 4-phosphate cytidylyltransferase: ASR50_18355.
4. 4-(Cytidine 5'-diphospho)-2-C-methyl-D-erythritol => 2-Phospho-4-(cytidine 5'-diphospho)-2-C-methyl-D-erythritol. 4-(Cytidine 5'-diphospho)-2-C-methyl-D-erythritol + ATP <=> 2-Phospho-4-(cytidine 5'-diphospho)-2-C-methyl-D-erythritol + ADP (R05634, EC 2.7.1.148). Catalysed by 4-diphosphocytidyl-2-C-methyl-D-erythritol kinase: ASR50_19545.
5. 2-Phospho-4-(cytidine 5'-diphospho)-2-C-methyl-D-erythritol => 2-C-Methyl-D-erythritol 2,4-cyclodiphosphate. 2-Phospho-4-(cytidine 5'-diphospho)-2-C-methyl-D-erythritol <=> 2-C-Methyl-D-erythritol 2,4-cyclodiphosphate + CMP (R05637, EC 4.6.1.12). Catalysed by 2-C-methyl-D-erythritol 2,4-cyclodiphosphate synthase: ASR50_18360.
6. 2-C-Methyl-D-erythritol 2,4-cyclodiphosphate => 1-Hydroxy-2-methyl-2-butenyl 4-diphosphate. 2-C-Methyl-D-erythritol 2,4-cyclodiphosphate + 2 Reduced ferredoxin <=> 1-Hydroxy-2-methyl-2-butenyl 4-diphosphate + H2O + 2 Oxidized ferredoxin (R08689, EC 1.17.7.1). Catalysed by (E)-4-hydroxy-3-methylbut-2-enyl-diphosphate synthase: ASR50_25725, ASR50_30490. Alternatively: 1-Hydroxy-2-methyl-2-butenyl 4-diphosphate + H2O + Oxidized flavodoxin <=> 2-C-Methyl-D-erythritol 2,4-cyclodiphosphate + Reduced flavodoxin (R10859, EC 1.17.7.3). Catalysed by (E)-4-hydroxy-3-methylbut-2-enyl-diphosphate synthase: ASR50_25725, ASR50_30490.
7. 1-Hydroxy-2-methyl-2-butenyl 4-diphosphate => Isopentenyl diphosphate. 1-Hydroxy-2-methyl-2-butenyl 4-diphosphate + 2 Reduced ferredoxin + 2 H+ <=> Isopentenyl diphosphate + 2 Oxidized ferredoxin + H2O (R05884, EC 1.17.7.4). Catalysed by 4-hydroxy-3-methylbut-2-en-1-yl diphosphate reductase: ASR50_23070.
8. Isopentenyl diphosphate <=> Dimethylallyl diphosphate (R01123, EC 5.3.3.2). Catalysed by isopentenyl-diphosphate Delta-isomerase: ASR50_30405.

[C10-C20 isoprenoid biosynthesis, bacteria (module M00364, complete in this genome)]
1. Dimethylallyl diphosphate + Isopentenyl diphosphate => Geranyl diphosphate. Dimethylallyl diphosphate + Isopentenyl diphosphate <=> Diphosphate + Geranyl diphosphate (R01658, EC 2.5.1.1). Catalysed by geranylgeranyl diphosphate synthase, type I: ASR50_02645, ASR50_23930, ASR50_30470.
2. Geranyl diphosphate + Isopentenyl diphosphate => trans,trans-Farnesyl diphosphate. Geranyl diphosphate + Isopentenyl diphosphate <=> Diphosphate + trans,trans-Farnesyl diphosphate (R02003, EC 2.5.1.10). Catalysed by geranylgeranyl diphosphate synthase, type I: ASR50_02645, ASR50_23930, ASR50_30470.
3. trans,trans-Farnesyl diphosphate + Isopentenyl diphosphate => Geranylgeranyl diphosphate. trans,trans-Farnesyl diphosphate + Isopentenyl diphosphate <=> Diphosphate + Geranylgeranyl diphosphate (R02061, EC 2.5.1.29). Catalysed by geranylgeranyl diphosphate synthase, type I: ASR50_02645, ASR50_23930, ASR50_30470.

[Further reactions]
Acetyl-CoA <=> Acetoacetyl-CoA. 2 Acetyl-CoA <=> CoA + Acetoacetyl-CoA (R00238, EC 2.3.1.9). Catalysed by acetyl-CoA C-acetyltransferase: ASR50_19890, ASR50_20675, ASR50_24460, ASR50_30325, ASR50_31100.
trans-Anhydromevalonate 5-phosphate => Isopentenyl phosphate. trans-Anhydromevalonate 5-phosphate <=> Isopentenyl phosphate + CO2 (R12895, EC 4.1.1.126). Catalysed by flavin prenyltransferase: ASR50_20615.
Geranyl diphosphate + Isopentenyl diphosphate => 2-cis,6-trans-Farnesyl diphosphate. Geranyl diphosphate + Isopentenyl diphosphate <=> 2-cis,6-trans-Farnesyl diphosphate + Diphosphate (R08528, EC 2.5.1.68). Catalysed by short-chain Z-isoprenyl diphosphate synthase: ASR50_22945.
1-Hydroxy-2-methyl-2-butenyl 4-diphosphate => Dimethylallyl diphosphate. Dimethylallyl diphosphate + 2 Oxidized ferredoxin + H2O <=> 1-Hydroxy-2-methyl-2-butenyl 4-diphosphate + 2 Reduced ferredoxin + 2 H+ (R08210, EC 1.17.7.4). Catalysed by 4-hydroxy-3-methylbut-2-en-1-yl diphosphate reductase: ASR50_23070.
trans,trans-Farnesyl diphosphate => di-trans,poly-cis-Undecaprenyl diphosphate. trans,trans-Farnesyl diphosphate + 8 Isopentenyl diphosphate <=> di-trans,poly-cis-Undecaprenyl diphosphate + 8 Diphosphate (R06447, EC 2.5.1.31). Catalysed by undecaprenyl diphosphate synthase: ASR50_02100, ASR50_12115.

[Modules complete in this genome]
C10-C20 isoprenoid biosynthesis, bacteria (M00364)
C10-C20 isoprenoid biosynthesis, archaea (M00365)
C5 isoprenoid biosynthesis, non-mevalonate pathway (M00096)
